Organism: Saccharomyces cerevisiae S288C
Source: YMDB

## Reactions of these enzymes among the pathway's metabolites
1. PA(12:0/12:0) + Hydrogen Ion + Cytidine triphosphate => Pyrophosphate + CDP-DG(12:0/12:0); enzyme: Phosphatidate cytidylyltransferase (CDS1), Phosphatidate cytidylyltransferase, mitochondrial (TAM41)
2. CDP-DG(12:0/12:0) + Glycerol 3-phosphate => PGP(12:0/12:0) + Hydrogen Ion + Cytidine monophosphate; enzyme: CDP-diacylglycerol--glycerol-3-phosphate 3-phosphatidyltransferase (PGS1)
3. PGP(12:0/12:0) + Water => Phosphate + PG(12:0/12:0); enzyme: Phosphatidylglycerophosphatase GEP4, mitochondrial (GEP4)
4. PG(12:0/12:0) + CDP-DG(16:0/16:0) => Cytidine monophosphate + Hydrogen Ion + CL(12:0/12:0/22:0/22:1(11Z)); enzyme: Cardiolipin synthase (CRD1)
5. CL(12:0/12:0/22:0/22:1(11Z)) => 1-MLCL(0:0/12:0/12:0/22:0); enzyme: Cld1p (N1P9W4)
6. 2-MLCL(12:0/12:0/22:0/0:0) => CL(12:0/12:0/22:0/22:1(11Z)); enzyme: Taz1p (N1NWI7)

## Proteins
Probable 1-acyl-sn-glycerol-3-phosphate acyltransferase (SLC1, YDL052C, P33333); Glycerol-3-phosphate O-acyltransferase 1 (GPT1, YBL011W, P32784); Glycerol-3-phosphate O-acyltransferase 2 (GPT2, YKR067W, P36148); Lysophospholipid acyltransferase (ALE1, YOR175C, Q08548); CDP-diacylglycerol--glycerol-3-phosphate 3-phosphatidyltransferase (PGS1, YCL004W, P25578); Phosphatidate cytidylyltransferase (CDS1, YBR029C, P38221); Cardiolipin synthase (CRD1, YDL142C, Q07560); Lipase 5 (TGL5, YOR081C, Q12043); Lipase 4 (TGL4, YKR089C, P36165); Phosphatidylglycerophosphatase GEP4, mitochondrial (GEP4, YHR100C, P38812); Taz1p (N1NWI7); Cld1p (N1P9W4); Mitochondrial distribution and morphology protein 35 (MDM35, YKL053C-A, O60200); Mitochondrial distribution and morphology protein 10 (MDM10, YAL010C, P18409); Maintenance of mitochondrial morphology protein 1 (MMM1, YLL006W, P41800); Mitochondrial distribution and morphology protein 34 (MDM34, YGL219C, P53083); Phosphatidate cytidylyltransferase, mitochondrial (TAM41, YGR046W, P53230); Protein UPS1, mitochondrial (UPS1, YLR193C, Q05776); Lysophosphatidic acid:oleoyl-CoA acyltransferase 1 (LOA1, YPR139C, Q06508); Mitochondrial distribution and morphology protein 12 (MDM12, YOL009C, Q92328)

## Metabolites
Coenzyme A; Glycerol 3-phosphate; Pyrophosphate; LPA(16:0/0:0); Cytidine triphosphate; Palmityl-CoA; Dihydroxyacetone phosphate; Cytidine monophosphate; NADPH; NADP; hexadec-2-enoyl-CoA; palmitoyl-CoA; hydron; water; phosphate; PA(16:0/16:1(9Z)); CL(12:0/12:0/22:0/22:1(11Z)); 1-MLCL(0:0/12:0/12:0/22:0); 2-MLCL(12:0/12:0/22:0/0:0); CDP-DG(12:0/12:0); CDP-DG(16:0/16:0); PA(12:0/12:0); PG(12:0/12:0); Glycerone phosphate; PGP(12:0/12:0)

Pathway: Cardiolipin Biosynthesis CL(12:0/12:0/22:0/22:1(11Z)) (PW006090)